One subsystem of filtered-Reactions.tbl (DriesClose/Validation-PaRMMoSaHN), a genome-scale metabolic model of an organism or community that the file does not name: 15 reactions and 2 genes.

1. Adenosine 5'-monophosphate phosphohydrolase, EC 3.1.3.5
   H2O + AMP → Phosphate + Adenosine  (cytosol)
   Genes: MAHDIM_06510 or MAHDIM_08245

2. Cytidine-5'-monophosphate phosphohydrolase, EC 3.1.3.5
   H2O + CMP → Phosphate + Cytidine  (cytosol)
   Genes: MAHDIM_06510 or MAHDIM_08245

3. Uridine 5'-monophosphate phosphohydrolase, EC 3.1.3.5
   H2O + UMP → Phosphate + Uridine  (cytosol)
   Genes: MAHDIM_06510 or MAHDIM_08245

4. Inosine 5'-monophosphate phosphohydrolase, EC 3.1.3.5
   H2O + IMP → Phosphate + Inosine  (cytosol)
   Genes: MAHDIM_06510 or MAHDIM_08245

5. Guanosine 5'-monophosphate phosphohydrolase, EC 3.1.3.5
   H2O + GMP → Phosphate + Guanosine  (cytosol)
   Genes: MAHDIM_06510 or MAHDIM_08245

6. Thymidylate 5'-phosphohydrolase, EC 3.1.3.5
   H2O + dTMP → Phosphate + Thymidine  (cytosol)
   Genes: MAHDIM_06510 or MAHDIM_08245

7. 2'-Deoxycytidine 5'-monophosphate phosphohydrolase, EC 3.1.3.5
   H2O + dCMP → Phosphate + Deoxycytidine  (cytosol)
   Genes: MAHDIM_06510 or MAHDIM_08245

8. 2'-Deoxyguanosine 5'-monophosphate phosphohydrolase, EC 3.1.3.5
   H2O + dGMP → Phosphate + Deoxyguanosine  (cytosol)
   Genes: MAHDIM_06510 or MAHDIM_08245

9. 2'-Deoxyadenosine 5'-monophosphate phosphohydrolase, EC 3.1.3.5
   H2O + dAMP → Phosphate + Deoxyadenosine  (cytosol)
   Genes: MAHDIM_06510 or MAHDIM_08245

10. 2'-Deoxyuridine 5'-monophosphate phosphohydrolase, EC 3.1.3.5
   H2O + dUMP → Phosphate + Deoxyuridine  (cytosol)
   Genes: MAHDIM_06510 or MAHDIM_08245

11. Nicotinamide ribonucleotide phosphohydrolase, EC 3.1.3.5
   H2O + Nicotinamide ribonucleotide → Phosphate + N-Ribosylnicotinamide  (cytosol)
   Genes: MAHDIM_06510 or MAHDIM_08245

12. Xanthosine 5'-phosphate phosphohydrolase, EC 3.1.3.5
   H2O + XMP → Phosphate + Xanthosine  (cytosol)
   Genes: MAHDIM_06510 or MAHDIM_08245

13. Nicotinate D-ribonucleotide phosphohydrolase, EC 3.1.3.5
   H2O + Nicotinate ribonucleotide → Phosphate + Nicotinate D-ribonucleoside  (cytosol)
   Genes: MAHDIM_06510 or MAHDIM_08245

14. 5'-ribonucleotide phosphohydrolase, EC 3.1.3.5
   H2O + 5'-Ribonucleotide → Phosphate + H+ + Ribonucleoside  (cytosol)
   Genes: MAHDIM_06510 or MAHDIM_08245

15. 5'-nucleotidase (dIMP), EC 3.1.3.5
   H2O + dIMP → Phosphate + Deoxyinosine  (cytosol)
   Genes: MAHDIM_06510 or MAHDIM_08245

Subsystem: tunicamycin biosynthesis